211110.3 (emmamglass/PATHGENN): Phenylalanine metabolism
Organism: Streptococcus agalactiae NEM316
13 reactions and 15 genes.
The model file names no subsystems; reactions are grouped by the subsystem or pathway that their identifiers have in BiGG, VMH, KEGG or MetaCyc, so a group may be only a fragment of its pathway.
The model names genes by KEGG entries, such as bsto:C0V70_03435. These are probably homologs, not this organism's own genes.

reaction | equation | compartment | EC | gene rule | PMID
rxn33688_c: Caffeoyl-CoA O-methyltransferase | Caffeoyl-CoA + S-Adenosyl-L-methionine <-> Feruloyl-CoA + S-Adenosyl-homocysteine + H+ | cytosol | 2.1.1.104 | bsto:C0V70_03435 | -
rxn05991_c: D-phenylalanine:(acceptor) oxidoreductase (deaminating) | D-Phenylalanine + H2O + A <-> Phenylpyruvate + NH3 + AH2 | cytosol | 1.4.99.1 | lmf:LMOf2365_1939 | -
rxn38254_c: Phenylalanine Transaminase | L-Glutamate + Phenylpyruvate <-> 2-Oxoglutarate + L-Phenylalanine | cytosol | 2.6.1.1, 2.6.1.5, 2.6.1.57 | mdv:C5Q96_00430 | -
rxn01037_c: N-Benzoylglycine amidohydrolase | Hippurate + H2O <-> Benzoate + Glycine | cytosol | 3.5.1.32 | hrb:Hrubri_3191 | -
rxn32389_c: 2-phenylacetamide amidohydrolase | 2-Phenylacetamide + H2O + H+ <-> NH3 + PACT | cytosol | 3.5.1.4 | lagg:B0E33_10030 or san:gbs1540 or san:gbs1660 | -
rxn30045_c: Phenylacetate-Coa Ligase | PACT + ATP + CoA -> Phenylacetyl-CoA + PPi + AMP + 2 H+ | cytosol | 6.2.1.30 | dwd:DSCW_47150 or dba:Dbac_1405 | -
rxn16681_c: R09840 | H2O + Phenylacetyl-CoA -> 2-phenylacetate + CoA + H+ | cytosol | 3.1.2.- | euc:EC1_17990 | -
rxn01893_c: 2-oxopent-4-enoate hydratase | Oxopent-4-enoate + H2O <-> 4-Hydroxy-2-oxovalerate | cytosol | 4.2.1.80 | ebw:BWG_0239 | -
rxn04598_c: trans-Cinnamate,NADH:oxygen oxidoreductase (2,3-hydroxylating) | (E)-Cinnamate + NADH + O2 + H+ -> cis-3-(3-Carboxyethenyl)-3,5-cyclohexadiene-1,2-diol + NAD | cytosol | 1.14.12.19 | labt:FIU93_08995 | -
rxn04597_c: 3-phenylpropanoate,NADH:oxygen oxidoreductase (2,3-hydroxylating) | Phenylpropanoate + NADH + O2 + H+ -> cis-3-(3-carboxyethyl)-3,5-cyclohexadiene-1,2-diol + NAD | cytosol | 1.14.12.19 | labt:FIU93_08995 | -
rxn37816_c: 2,3-Dehydroadipyl-Coa Hydratase | (3S)-3-Hydroxyadipyl-CoA <-> 5-Carboxy-2-pentenoyl-CoA + H2O | cytosol | 4.2.1.17 | dex:HWD60_13890 | -
rxn32711_c: Acetaldehyde Dehydrogenase (Acetylating) | NAD + CoA + Acetaldehyde <-> NADH + Acetyl-CoA + H+ | cytosol | 1.2.1.10 | sag:SAG0053 | -
rxn37809_c: 3-Hydroxyadipyl-Coa Dehydrogenase | NAD + (3S)-3-Hydroxyadipyl-CoA <-> 3-Oxoadipyl-CoA + NADH + H+ | cytosol | 1.1.1.157, 1.1.1.35 | san:gbs1717 | -